One subsystem of Lactobacillus saniviri JCM 17471 = DSM 24301 (Tjmoutinho/Lactobacillus), a genome-scale metabolic model of Lacticaseibacillus saniviri JCM 17471 = DSM 24301: 8 reactions and 12 genes.
The model file names no subsystems; reactions are grouped by the subsystem or pathway that their identifiers have in BiGG, VMH, KEGG or MetaCyc, so a group may be only a fragment of its pathway.

1. D-xylose aldose-ketose-isomerase, EC 5.3.1.5
   Xylose ⇌ D-Lyxulose  (cytosol)
   Genes: 1293598_._3_._peg_._1032

2. ATP:D-xylulose 5-phosphotransferase, EC 2.7.1.17
   ATP + D-Lyxulose ⇌ ADP + H+ + D-Xylulose5-phosphate  (cytosol)
   Genes: 1293598_._3_._peg_._747 or 1293598_._3_._peg_._748

3. UTP:alpha-D-glucose-1-phosphate uridylyltransferase, EC 2.7.7.9
   UTP + Glucose-1-phosphate ⇌ PPi + UDP-glucose  (cytosol)
   Genes: 1293598_._3_._peg_._2778

4. rxn05122, EC 3.2.1.67
   H2O + Digalacturonate ⇌ 2 D-Galacturonate  (cytosol)
   Genes: 1293598_._3_._peg_._987

5. 2-Dehydro-3-deoxy-D-gluconate:NAD+ 5-oxidoreductase, EC 1.1.1.125, 1.1.1.127
   NAD + 2-keto-3-deoxygluconate ⇌ NADH + H+ + 2,5-Diketo-3-deoxy-D-gluconate  (cytosol)
   Genes: 1293598_._3_._peg_._3206 or 1293598_._3_._peg_._3206

6. L-Arabitol:NADP+ 1-oxidoreductase, EC 1.1.1.21
   NADP + L-Lyxitol ⇌ NADPH + H+ + L-Arabinose  (cytosol)
   Genes: 1293598_._3_._peg_._1411 or 1293598_._3_._peg_._1784 or 1293598_._3_._peg_._2302 or 1293598_._3_._peg_._3084

7. L-Arabinose aldose-ketose-isomerase, EC 5.3.1.4
   L-Arabinose ⇌ L-Ribulose  (cytosol)
   Genes: 1293598_._3_._peg_._2212

8. L-xylulose 1-phosphate glycolaldehyde-lyase (glycerone-phosphate-forming), EC 4.1.2.19
   L-Xylulose 1-phosphate ⇌ Glycerone-phosphate + Glycolaldehyde  (cytosol)
   Genes: 1293598_._3_._peg_._1883

Subsystem: Pentose and glucuronate interconversions